One subsystem of Model Exported from COBRA Toolbox (emilpaulitz/PCM), a genome-scale metabolic model of an organism or community that the file does not name: 5 reactions and 1 gene.

1. ATP:dTDP phosphotransferase
   Adenosine 5-triphosphate + H+, proton + dTDP -> Adenosine 5-diphosphate + dTTP  (chloroplast)
   Genes: ATTul_0_5G61530

2. ATP:dTDP phosphotransferase (reversible)
   Adenosine 5-diphosphate + dTTP -> Adenosine 5-triphosphate + H+, proton + dTDP  (chloroplast)
   Genes: ATTul_0_5G61530

3. dUTP nucleotidohydrolase
   H2O, water + H+, proton + dUTP -> Diphosphate, Pyrophosphate + dUMP  (chloroplast)
   Note: Evidence and GPR from Uniprot or BRENDA

4. UTP:formate 2'-oxidoreductase
   Formate + Uridine triphosphate + H+, proton -> H2O, water + dUTP + CO2, carbon dioxide  (chloroplast)
   Note: Evidence and GPR from Uniprot or BRENDA

5. dCTP aminohydrolase
   H2O, water + dCTP -> 3 H+, proton + dUTP + Ammonia  (chloroplast)
   Note: Evidence and GPR from Uniprot or BRENDA

Subsystem: MetaCyc:pyrimidine deoxyribonucleotides de novo biosynthesis II